Alanine, aspartate and glutamate metabolism in Corynebacterium pseudotuberculosis PAT10
Subsystem of Path2Models BMID000000142157, a genome-scale metabolic model of Corynebacterium pseudotuberculosis PAT10. It holds 25 reactions and 21 genes.
The model assigns no subsystems; reactions are grouped by the KEGG pathway of their KEGG reaction, so a group may be only a fragment of its pathway. Arrows are two-way because the pipeline did not curate directions.

reaction | equation | compartment | EC | gene rule | PMID
MNXR55597_i: 5-phosphoribosylamine:diphosphate phospho-alpha-D-ribosyltransferase (glutamate-amidating) | H2O + L-glutamine zwitterion + 5-phosphoribosyl diphosphate ⇌ diphosphate(3-) + 5-phosphonato-D-ribosylaminium(1-) + L-glutamate | intracellular | 2.4.2.14 | CpPAT10_1723 | -
MNXR33037_i: hydrogen-carbonate:L-glutamine amido-ligase (ADP-forming, carbamate-phosphorylating) | H2O + 2 ATP + L-glutamine zwitterion + bicarbonate ⇌ 2 H(+) + carbamoyl phosphate(2-) + 2 ADP + L-glutamate + phosphate | intracellular | 6.3.5.5 | CpPAT10_1127 or CpPAT10_1128 | -
MNXR856_i: carbamoyl-phosphate:L-aspartate carbamoyltransferase | H(+) + N-carbamoyl-L-aspartate(2-) + phosphate ⇌ carbamoyl phosphate(2-) + L-aspartate(1-) | intracellular | 2.1.3.2 | CpPAT10_1130 | -
MNXR54990_i: IMP:L-aspartate ligase (GDP-forming) | H(+) + IMP(2-) + L-aspartate(1-) + GTP ⇌ 2 H(+) + GDP(2-) + N(6)-(1,2-dicarboxylatoethyl)-AMP(4-) + phosphate | intracellular | 6.3.4.4 | CpPAT10_1852 | -
MNXR514_i: N6-(1,2-dicarboxyethyl)AMP AMP-lyase (fumarate-forming) | AMP + fumarate(2-) ⇌ N(6)-(1,2-dicarboxylatoethyl)-AMP(4-) | intracellular | 4.3.2.2 | CpPAT10_1735 | -
MNXR33036_i: L-aspartate:L-glutamine amido-ligase (AMP-forming) | H2O + ATP + L-glutamine zwitterion + L-aspartate(1-) ⇌ H(+) + diphosphate(3-) + AMP + L-asparagine zwitterion + L-glutamate | intracellular | 6.3.5.4 | CpPAT10_1423 or CpPAT10_0372 or CpPAT10_1379 | -
MNXR842_i: L-Asparagine amidohydrolase | NH4(+) + L-aspartate(1-) ⇌ L-asparagine zwitterion + H2O | intracellular | 3.5.1.1, 3.5.1.38, 3.5.5.4 | CpPAT10_0372 or CpPAT10_1379 or CpPAT10_1423 | -
MNXR844_i: L-aspartate:ammonia ligase (AMP-forming) | H(+) + diphosphate(3-) + AMP + L-asparagine zwitterion ⇌ NH4(+) + ATP + L-aspartate(1-) | intracellular | 6.3.1.1, 6.3.5.4 | CpPAT10_0372 or CpPAT10_1379 or CpPAT10_1423 | -
MNXR783_i: L-Citrulline:L-aspartate ligase (AMP-forming) | H(+) + diphosphate(3-) + AMP + (N(omega)-L-arginino)succinate(1-) ⇌ L-citrulline zwitterion + ATP + L-aspartate(1-) | intracellular | 6.3.4.5 | CpPAT10_0952 | -
MNXR869_i: L-Aspartate ammonia-lyase | NH4(+) + fumarate(2-) ⇌ L-aspartate(1-) | intracellular | 3.5.1.38, 4.3.1.1 | CpPAT10_1041 | -
MNXR14595_i: L-alanine:oxaloacetate aminotransferase | pyruvate + L-aspartate(1-) ⇌ L-alanine zwitterion + oxaloacetate | intracellular | 2.6.1.12 | CpPAT10_1337 or CpPAT10_1931 | -
MNXR32635_i: L-Alanine:2-oxoglutarate aminotransferase | pyruvate + L-glutamate ⇌ 2-oxoglutarate + L-alanine zwitterion | intracellular | 2.6.1.2 | CpPAT10_1931 or CpPAT10_1337 | -
MNXR33333_i: L-Glutamate:NADP+ oxidoreductase (deaminating) | H2O + NADP(+) + L-glutamate ⇌ H(+) + NH4(+) + 2-oxoglutarate + NADPH | intracellular | 1.4.1.13, 1.4.1.2, 1.4.1.3, 1.4.1.4 | CpPAT10_1338 | -
MNXR32818_i: L-glutamate:NAD+ oxidoreductase (deaminating) | H2O + NAD(+) + L-glutamate ⇌ H(+) + NADH(2-) + NH4(+) + 2-oxoglutarate | intracellular | 1.4.1.2, 1.4.1.3, 1.4.1.4 | CpPAT10_1338 | -
MNXR31608_i: L-glutamate:NAD+ oxidoreductase (transaminating) | H(+) + NADH(2-) + 2-oxoglutarate + L-glutamine zwitterion ⇌ NAD(+) + 2 L-glutamate | intracellular | 1.4.1.14 | CpPAT10_1338 or CpPAT10_1423 | -
MNXR32767_i: L-Glutamate:ammonia ligase (ADP-forming) | H(+) + L-glutamine zwitterion + ADP + phosphate ⇌ NH4(+) + ATP + L-glutamate | intracellular | 6.3.1.2 | CpPAT10_1441 or CpPAT10_1482 | -
MNXR37162_i: L-glutamine:D-fructose-6-phosphate isomerase (deaminating) | L-glutamine zwitterion + beta-D-fructofuranose 6-phosphate(2-) ⇌ 2-ammonio-2-deoxy-D-glucopyranose 6-phosphate(1-) + L-glutamate | intracellular | 2.6.1.16 | CpPAT10_1508 or CpPAT10_2063 | -
MNXR32746_i: L-Glutamine amidohydrolase | H2O + L-glutamine zwitterion ⇌ NH4(+) + L-glutamate | intracellular | 1.4.1.13, 1.4.7.1, 3.5.1.2, 3.5.1.38, 4.3.3.6, 6.3.5.4, 6.3.5.5 | CpPAT10_1441 or CpPAT10_1482 | -
MNXR31609_i: L-Glutamate:NADP+ oxidoreductase (transaminating) | H(+) + 2-oxoglutarate + L-glutamine zwitterion + NADPH ⇌ NADP(+) + 2 L-glutamate | intracellular | 1.4.1.13 | CpPAT10_1338 or CpPAT10_1423 | -
MNXR32641_i: L-Aspartate:2-oxoglutarate aminotransferase | oxaloacetate + L-glutamate ⇌ 2-oxoglutarate + L-aspartate(1-) | intracellular | 2.6.1.1 | CpPAT10_1931 | -
MNXR4910_i: Succinate-semialdehyde:NADP+ oxidoreductase | 2 H(+) + succinate(2-) + NADPH ⇌ 4-oxobutanoate + H2O + NADP(+) | intracellular | 1.2.1.16, 1.2.1.79 | CpPAT10_0640 or CpPAT10_1939 | -
MNXR4909_i: Succinate-semialdehyde:NAD+ oxidoreductase | 2 H(+) + NADH(2-) + succinate(2-) ⇌ 4-oxobutanoate + H2O + NAD(+) | intracellular | 1.2.1.16, 1.2.1.24 | CpPAT10_0640 or CpPAT10_1939 | -
MNXR621_i: L-Alanine:NAD+ oxidoreductase (deaminating) | H2O + L-alanine zwitterion + NAD(+) ⇌ H(+) + NADH(2-) + NH4(+) + pyruvate | intracellular | 1.4.1.1 | CpPAT10_1337 or CpPAT10_1931 | -
MNXR574_i: L-Alanine:glyoxylate aminotransferase | pyruvate + glycine ⇌ L-alanine zwitterion + glyoxylate | intracellular | 2.6.1.44 | CpPAT10_1337 or CpPAT10_1931 | -
MNXR782_i: 2-(Nomega-L-arginino)succinate arginine-lyase (fumarate-forming) | L-argininium(1+) + fumarate(2-) ⇌ (N(omega)-L-arginino)succinate(1-) | intracellular | 4.3.2.1 | CpPAT10_0953 | -